Edwardsiella_ictaluri_Metacyc (JunGeng/Microbiota-D3): UMP biosynthesis III
Organism: Edwardsiella ictaluri
5 reactions and 6 genes.

- (S)-dihydroorotate + H2O ⇌ N-carbamoyl-L-aspartate + H+ in the system. dihydroorotase;dihydrooratase (EC 3.5.2.3), encoded by pyrC.
- carbamoyl phosphate + L-aspartate ⇌ N-carbamoyl-L-aspartate + H+ + phosphate in the system. aspartate carbamoyltransferase;aspartate transcarbamylase (EC 2.1.3.2), encoded by pyrI.
- 2 ATP + L-glutamine + hydrogencarbonate + H2O → 2 ADP + carbamoyl phosphate + L-glutamate + 2 H+ + phosphate in the system. carbamoyl phosphate synthase;carbamoyl-phosphate synthetase;carbamoyl phosphate synthetase;glutamine-dependent carbamoyl-phosphate synthase;carbamoyl-phosphate synthase (glutamine-hydrolysing) (EC 6.3.5.5), encoded by carA or carB.
- orotidine 5'-phosphate + H+ → CO2 + UMP in the system. orotidine-5'-phosphate decarboxylase;orotidine 5'-phosphate decarboxylase (EC 4.1.1.23), encoded by pyrF.
- orotidine 5'-phosphate + diphosphate ⇌ orotate + 5-phospho-alpha-D-ribose 1-diphosphate in the system. orotate phosphoribosyltransferase (EC 2.4.2.10), encoded by pyrE.